Riboflavin metabolism in Streptomyces vietnamensis
Subsystem of KBase model GCF_000830005.1, a genome-scale metabolic model of Streptomyces vietnamensis. It holds 9 reactions and 5 genes.
The model file names no subsystems; reactions are grouped by the subsystem or pathway that their identifiers have in BiGG, VMH, KEGG or MetaCyc, so a group may be only a fragment of its pathway.

- D-Ribulose5-phosphate → Formate + H+ + 3-4-dihydroxy-2-butanone4-phosphate in the cytosol. D-ribulose 5-phosphate formate-lyase (L-3,4-dihydroxybutan-2-one 4-phosphate-forming) (EC 4.1.99.12), encoded by SVTN_RS06610.
- 4--1-D-Ribitylamino-5-aminouracil + 3-4-dihydroxy-2-butanone4-phosphate ⇌ 2 H2O + Phosphate + H+ + 6-7-Dimethyl-8--1-D-ribityllumazine in the cytosol. 5-amino-6-(D-ribitylamino)uracil butanedionetransferase (EC 2.5.1.78), encoded by SVTN_RS06605.
- H+ + 2 6-7-Dimethyl-8--1-D-ribityllumazine → Riboflavin + 4--1-D-Ribitylamino-5-aminouracil in the cytosol. 6,7-Dimethyl-8-(1-D-ribityl)lumazine:6,7-dimethyl-8-(1-D-ribityl)lumazine 2,3-butanediyltransferase (EC 2.5.1.9), encoded by SVTN_RS06620.
- ATP + Riboflavin ⇌ ADP + FMN + H+ in the cytosol. ATP:riboflavin 5'-phosphotransferase (EC 2.7.1.26), encoded by SVTN_RS27575.
- ATP + FMN → PPi + FAD in the cytosol. ATP:FMN adenylyltransferase (EC 2.7.7.2), encoded by SVTN_RS27575.
- 3 H2O + GTP → PPi + Formate + 3 H+ + 2,5-Diamino-6-(5'-phosphoribosylamino)-4-pyrimidineone in the cytosol. GTP 7,8-8,9-dihydrolase (diphosphate-forming) (EC 3.5.4.25), encoded by SVTN_RS06610.
- H2O + H+ + 2,5-Diamino-6-(5'-phosphoribosylamino)-4-pyrimidineone → NH3 + 5-Amino-6--5-phosphoribosylaminouracil in the cytosol. 2,5-Diamino-6-hydroxy-4-(5-phosphoribosylamino)-pyrimidine 2-aminohydrolase (EC 3.5.4.26), encoded by SVTN_RS06625.
- NADP + 5-Amino-6--5-phosphoribitylaminouracil ⇌ NADPH + H+ + 5-Amino-6--5-phosphoribosylaminouracil in the cytosol. 5-amino-6-(5-phosphoribitylamino)uracil:NADP+ 1'-oxidoreductase (EC 1.1.1.193), encoded by SVTN_RS06625.
- H2O + 5-Amino-6--5-phosphoribitylaminouracil → Phosphate + 4--1-D-Ribitylamino-5-aminouracil in the cytosol. pyrimidine phosphatase (EC 3.1.3.-, 3.1.3.104), no gene assigned.

Genes: SVTN_RS06610, SVTN_RS27575, SVTN_RS06605, SVTN_RS06620, SVTN_RS06625